One subsystem of Results_151015_negative_control_0.25_iMM904_NADcorrected_1127_FTHFLm (tlawrence3/Tasmanian-Devil), a genome-scale metabolic model of Saccharomyces cerevisiae S288C: 12 reactions and 18 genes.
The model file names no subsystems; reactions are grouped by the subsystem or pathway that their identifiers have in BiGG, VMH, KEGG or MetaCyc, so a group may be only a fragment of its pathway.

- Acetate + ATP + Coenzyme_A => Acetyl_CoA + AMP + Diphosphate in the cytosol. Acetyl-CoA synthetase (EC 6.2.1.1), encoded by ACS2 [YLR153C].
- 2_Oxoglutarate + L_Alanine <=> L_Glutamate + Pyruvate in the mitochondrion. L alanine transaminase  mitochondrial (EC 2.6.1.2), encoded by ALT1 [YLR089C].
- Acetaldehyde + H + Nicotinamide adenine dinucleotide reduced => Ethanol + NAD+ in the mitochondrion. Alcohol dehydrogenase  reverse rxn  acetaldehyde   ethanol   mitochondrial (EC 1.1.1.1, 1.1.1.71), encoded by ADH3 [YMR083W].
- Ethanol + NAD+ <=> Acetaldehyde + H + Nicotinamide adenine dinucleotide reduced in the cytosol. Alcohol dehydrogenase (ethanol) (EC 1.1.1.1, 1.1.1.71), encoded by SFA1 [YDL168W].
- Acetaldehyde + H + Pyruvate => R Acetoin + CO2 in the cytosol. Pyruvate decarboxylase  acetoin forming, encoded by PDC1 [YLR044C] or PDC6 [YGR087C] or PDC5 [YLR134W].
- Acetaldehyde + H2O + NADP+ => Acetate + 2 H + Nicotinamide adenine dinucleotide phosphate reduced in the mitochondrion. Aldehyde dehydrogenase  acetylaldehyde  NADP   mitochondrial (EC 1.2.1.-, 1.2.1.4, 1.2.1.5), encoded by ALD5 [YER073W] or ALD4 [YOR374W].
- Acetate + ATP + Coenzyme_A => Acetyl_CoA + AMP + Diphosphate in the mitochondrion. Acetyl CoA synthetase (EC 6.2.1.1), encoded by ACS1 [YAL054C].
- 2 Ferricytochrome_c + D_Lactate => 2 Ferrocytochrome_c + Pyruvate in the mitochondrion. D lactate dehydrogenase  mitochondrial, encoded by (CYC1 [YJR048W] and DLD2 [YDL178W]) or (CYC7 [YEL039C] and DLD2 [YDL178W]).
- Dihydrolipoamide + NAD+ <=> H + Lipoamide + Nicotinamide adenine dinucleotide reduced in the mitochondrion. Glycine cleavage complex  lipoamide   mitochondrial (EC 1.8.1, 1.8.1.4), encoded by GCV1 [YDR019C] and GCV2 [YMR189W] and GCV3 [YAL044C] and LPD1 [YFL018C].
- L_Malate + NAD+ => CO2 + Nicotinamide adenine dinucleotide reduced + Pyruvate in the mitochondrion. Malic enzyme  NAD   mitochondrial (EC 1.1.1.38, 1.1.1.39), encoded by MAE1 [YKL029C].
- L_Malate + NADP+ => CO2 + Nicotinamide adenine dinucleotide phosphate reduced + Pyruvate in the mitochondrion. Malic enzyme  NADP   mitochondrial (EC 1.1.1.40), encoded by MAE1 [YKL029C].
- H + Pyruvate => Acetaldehyde + CO2 in the cytosol. Pyruvate decarboxylase (EC 4.1.1.1), encoded by PDC6 [YGR087C] or PDC5 [YLR134W] or PDC1 [YLR044C].

Subsystem: Pyruvate metabolism